One subsystem of AA1 (Toepfer-Lab/C7-maize-syncom), a genome-scale metabolic model of an organism or community that the file does not name: 12 reactions and 17 genes.
The model file names no subsystems; reactions are grouped by the subsystem or pathway that their identifiers have in BiGG, VMH, KEGG or MetaCyc, so a group may be only a fragment of its pathway.

1. Oxoglutarate dehydrogenase (dihydrolipoamide S-succinyltransferase), EC 2.3.1.61
   CoA + S Succinyldihydrolipoamide -> Dihydrolipoamide + Succinyl-CoA  (cytosol)
   Genes: WP_079222427.1

2. Succinyl-CoA synthetase (ADP-forming), EC 6.2.1.5
   ATP + CoA + Succinate <-> ADP + Phosphate + Succinyl-CoA  (cytosol)
   Genes: WP_079220400.1 or (WP_005410793.1 and WP_079222939.1)

3. Fumarase, EC 4.2.1.2
   Fumarate + H2O <-> L-Malate  (cytosol)
   Genes: WP_079222422.1 or WP_079222455.1

4. Malate dehydrogenase, EC 1.1.1.299, 1.1.1.37
   L-Malate + NAD+ <-> H+ + NADH + Oxaloacetate  (cytosol)
   Genes: WP_079220770.1

5. Citrate synthase, EC 2.3.3.1, 2.3.3.16, 2.3.3.3
   Acetyl-CoA + H2O + Oxaloacetate -> Citrate + CoA + H+  (cytosol)
   Genes: WP_079223040.1

6. Aconitate hydratase, EC 4.2.1.3
   Citrate <-> Isocitrate  (cytosol)
   Genes: WP_079221772.1 or WP_079221778.1 or WP_079222801.1

7. Aconitase (half-reaction B, Isocitrate hydro-lyase), EC 4.2.1.3
   Cis-Aconitate + H2O <-> Isocitrate  (cytosol)
   Genes: WP_079221772.1 or WP_079221778.1

8. Isocitrate dehydrogenase (NADP), EC 1.1.1.42
   Isocitrate + NADP+ <-> 2-Oxoglutarate + CO2 + NADPH  (cytosol)
   Genes: WP_079220800.1 or WP_079223822.1

9. 2-Oxogluterate dehydrogenase, EC 1.2.1.52, 1.2.4.2, 1.8.1.4, 2.3.1.61
   2-Oxoglutarate + CoA + NAD+ -> CO2 + NADH + Succinyl-CoA  (cytosol)
   Genes: (WP_079222426.1 and WP_079223568.1) or (WP_079222426.1 and WP_079222427.1 and WP_079222428.1) or (WP_079222426.1 and WP_079222427.1 and WP_079223568.1)

10. Aconitase (half-reaction A, Citrate hydro-lyase), EC 4.2.1.3
   Citrate <-> Cis-Aconitate + H2O  (cytosol)
   Genes: WP_079221772.1 or WP_079221778.1

11. Malate dehydrogenase (ubiquinone 8 as acceptor)
   L-Malate + Ubiquinone-8 -> Oxaloacetate + Ubiquinol-8  (cytosol)
   Genes: WP_079221030.1

12. Malate dehydrogenase (menaquinone 8 as acceptor)
   L-Malate + Menaquinone 8 -> Menaquinol 8 + Oxaloacetate  (cytosol)
   Genes: WP_079221030.1

Genes: WP_079221772.1, WP_079221778.1, WP_079222801.1, WP_079222426.1, WP_079223568.1, WP_079222427.1, WP_079222428.1, WP_079223040.1, WP_079222422.1, WP_079222455.1, WP_079220800.1, WP_079223822.1, WP_079220770.1, WP_079221030.1, WP_079220400.1, WP_005410793.1, WP_079222939.1

Subsystem: Citric Acid Cycle